One subsystem of Saccharomyces cerevisiae-M-839.6428285154682 (SandraCastilloPriego/CarveFungi), a genome-scale metabolic model of Saccharomyces cerevisiae: 6 reactions and 6 genes.
The model file names no subsystems; reactions are grouped by the subsystem or pathway that their identifiers have in BiGG, VMH, KEGG or MetaCyc, so a group may be only a fragment of its pathway.

reaction | equation | compartment | EC | gene rule | PMID
S-adenosyl-L-methionine:3-hexaprenyl-4.5-dihydroxylate O-methyltransferase (2.1.1.114) | 3-hexaprenyl-4,5-dihydroxybenzoate + S-adenosyl-L-methionine zwitterion => 3-hexaprenyl-4-hydroxy-5-methoxybenzoate + S-adenosyl-L-homocysteine zwitterion + H+ | mitochondrion | 2.1.1.114 | NP_014545.2 | -
carboxy lyase (4.1.1.130) | 3-hexaprenyl-4-hydroxy-5-methoxybenzoate => 2-hexaprenyl-6-methoxyphenol + CO2 | mitochondrion | 4.1.1.130 | - | -
(2.1.1.201) | 2-Hexaprenyl-6-methoxy-1,4-benzoquinone + S-adenosyl-L-methionine zwitterion => 2-hexaprenyl-6-methoxy-3-methyl-1,4-benzoquinone + S-adenosyl-L-homocysteine zwitterion + H+ | mitochondrion | 2.1.1.201 | NP_013597.1 | -
S-adenosyl-L-methionine:2-hexaprenyl-3-methyl-5-hydroxy-6-methoxy-1.4-benzoquinone 3-O-methyltransferase (2.1.1.64) | 2-hexaprenyl-5-hydroxy-6-methoxy-3-methyl-1,4-benzoquinone + S-adenosyl-L-methionine zwitterion => S-adenosyl-L-homocysteine zwitterion + ubiquinol-6 | mitochondrion | 2.1.1.64 | NP_014545.2 | -
all-trans-hexaprenyl diphosphate:4-hydroxybenzoate hexaprenyltransferase (2.5.1.39) | 4-hydroxybenzoate + all-trans-hexaprenyl diphosphate => 3-hexaprenyl-4-aminobenzoate + diphosphate(3-) | mitochondrion | 2.5.1.39 | NP_014439.3 | -
L-tyrosine:2-oxoglutarate aminotransferase (2.6.1.1|2.6.1.5|2.6.1.9|2.6.1.57) | 3-(4-hydroxyphenyl)pyruvate + L-glutamate <=> 2-oxoglutarate + L-tyrosine zwitterion | cytosol | 2.6.1.1, 2.6.1.5, 2.6.1.9, 2.6.1.57 | NP_012150.1 or NP_011313.1 or NP_013127.2 | -

Genes: NP_014545.2, NP_013597.1, NP_014439.3, NP_012150.1, NP_011313.1, NP_013127.2

Subsystem: Ubiquinone and other terpenoid-quinone biosynthesis